# Sulfur relay system - Dehalococcoides mccartyi 195
KEGG pathway det04122
Organism: Dehalococcoides mccartyi 195 (Prokaryotes > Bacteria > Chloroflexota > Dehalococcoides)
Projected from a reference pathway through KEGG orthologs, so not all of it need apply to this organism.
Class: Genetic Information Processing > Folding, sorting and degradation

## Genes
* DET0248: cysteine desulfurase [K04487; EC 2.8.1.7]
* trmU (DET0779): tRNA (5-methylaminomethyl-2-thiouridylate)-methyltransferase [K00566; EC 2.8.1.13]
